One subsystem of iMP240 (Fxe/biomodels), a genome-scale metabolic model of an organism or community that the file does not name: 3 reactions and 3 genes.

- L-Malate_C4H4O5 + Nicotinamide adenine dinucleotide phosphate_C21H25N7O17P3 -> CO2_CO2 + Nicotinamide adenine dinucleotide phosphate - reduced_C21H26N7O17P3 + Pyruvate_C3H3O3 in the cytosol. malic enzyme (NADP) (EC 1.1.1.40), encoded by BLBBGE_412.
- H2O_H2O + Diphosphate_HO7P2 -> H+_H + 2 Phosphate_HO4P in the cytosol. inorganic diphosphatase (EC 3.6.1.1), encoded by BLBBGE_010.
- ATP_C10H12N5O13P3 + Oxaloacetate_C4H2O5 -> ADP_C10H12N5O10P2 + CO2_CO2 + Phosphoenolpyruvate_C3H2O6P in the cytosol. phosphoenolpyruvate carboxykinase (EC 4.1.1.49), encoded by BLBBGE_077.

Subsystem: Anaplerotic reactions